# Metabolic pathways - Thermanaerosceptrum fracticalcis (part 5 of 6)
KEGG pathway tfr01100
Organism: Thermanaerosceptrum fracticalcis (Prokaryotes > Bacteria > Clostridia > Thermanaerosceptrum)
Derived from the reference map by orthology, which does not show that the pathway is active here.

## Further reactions
  UDP-N-acetyl-alpha-D-glucosamine <=> UDP-N-acetyl-D-mannosamine (R00420, EC 5.1.3.14). Catalysed by UDP-N-acetylglucosamine 2-epimerase (non-hydrolysing): BR63_12475.
  Ubiquinone + NADH + H+ => Ubiquinol + NAD+. Ubiquinone + NADH + H+ + 4 H+ <=> Ubiquinol + NAD+ + 4 H+ (R11945, EC 7.1.1.2). Catalysed by NADH-quinone oxidoreductase subunit B: BR63_06125; NADH-quinone oxidoreductase subunit C: BR63_06120, BR63_06585; NADH-quinone oxidoreductase subunit D: BR63_06115; NADH-quinone oxidoreductase subunit H: nuoH (BR63_06110); NADH-quinone oxidoreductase subunit I: BR63_06105; NADH-quinone oxidoreductase subunit J: BR63_06100; NADH-quinone oxidoreductase subunit K: nuoK (BR63_06095); NADH-quinone oxidoreductase subunit L: nuoL (BR63_06090); NADH-quinone oxidoreductase subunit M: BR63_06085; NADH-quinone oxidoreductase subunit N: nuoN (BR63_06080).
  D-Ribose 5-phosphate <=> 5-Phospho-alpha-D-ribose 1-diphosphate. ATP + D-Ribose 5-phosphate <=> AMP + 5-Phospho-alpha-D-ribose 1-diphosphate (R01049, EC 2.7.6.1). Catalysed by ribose-phosphate pyrophosphokinase: prs (BR63_14350).
  D-Ribose 5-phosphate + D-Glyceraldehyde 3-phosphate + L-Glutamine <=> Pyridoxal phosphate. D-Ribose 5-phosphate + D-Glyceraldehyde 3-phosphate + L-Glutamine <=> Pyridoxal phosphate + L-Glutamate + 3 H2O + Orthophosphate (R10089, EC 4.3.3.6). Catalysed by pyridoxal 5'-phosphate synthase pdxS subunit: pdxS (BR63_04350); pyridoxal 5'-phosphate synthase pdxT subunit: pdxT (BR63_04355), pdxT (BR63_13545).
  2-Oxoadipate <=> Glutaryl-CoA. 2-Oxoadipate + CoA + NAD+ <=> Glutaryl-CoA + CO2 + NADH + H+ (R01933, EC 1.2.1.-). Catalysed by dihydrolipoyl dehydrogenase: lpdA.
  Malonyl-[acyl-carrier protein] + Hexadecanoyl-[acp] <=> 3-Oxostearoyl-[acp]. Hexadecanoyl-[acp] + Malonyl-[acyl-carrier protein] <=> 3-Oxostearoyl-[acp] + Acyl-carrier protein + CO2 (R07762, EC 2.3.1.179). Catalysed by 3-oxoacyl-[acyl-carrier-protein] synthase II: fabF.
  3-Oxostearoyl-[acp] <=> (3R)-3-Hydroxyoctadecanoyl-[acyl-carrier protein]. 3-Oxostearoyl-[acp] + NADPH + H+ <=> (3R)-3-Hydroxyoctadecanoyl-[acyl-carrier protein] + NADP+ (R07763, EC 1.1.1.100). Catalysed by 3-oxoacyl-[acyl-carrier protein] reductase: fabG, BR63_11870, BR63_18410.
  (3R)-3-Hydroxyoctadecanoyl-[acyl-carrier protein] <=> (2E)-Octadecenoyl-[acp]. (3R)-3-Hydroxyoctadecanoyl-[acyl-carrier protein] <=> (2E)-Octadecenoyl-[acp] + H2O (R07764, EC 2.3.1.-, 4.2.1.-). Catalysed by 3-hydroxyacyl-[acyl-carrier-protein] dehydratase: fabZ.
  (2E)-Octadecenoyl-[acp] <=> Octadecanoyl-[acyl-carrier protein]. (2E)-Octadecenoyl-[acp] + NADH + H+ <=> Octadecanoyl-[acyl-carrier protein] + NAD+ (R07765, EC 1.3.1.9). Catalysed by enoyl-[acyl-carrier protein] reductase II: fabK, BR63_18860.
  Octanoic acid <=> [Lipoyl-carrier protein E2]-N6-octanoyl-L-lysine. ATP + Octanoic acid + Lipoyl-carrier protein E2 <=> [Lipoyl-carrier protein E2]-N6-octanoyl-L-lysine + AMP + Diphosphate (R12429, EC 6.3.1.20). Catalysed by lipoate---protein ligase: BR63_10570.
  CoA <=> Acyl-carrier protein. CoA + Apo-[acyl-carrier protein] <=> Adenosine 3',5'-bisphosphate + Acyl-carrier protein (R01625, EC 2.7.8.7). Catalysed by holo-[acyl-carrier protein] synthase: acpS (BR63_09900).
  Butanoyl-CoA <=> Acetoacetyl-CoA. Butanoyl-CoA + Acetoacetate <=> Butanoic acid + Acetoacetyl-CoA (R01365, EC 2.8.3.9). Catalysed by acetate CoA/acetoacetate CoA-transferase alpha subunit: atoD (BR63_08065), BR63_17735; acetate CoA/acetoacetate CoA-transferase beta subunit: BR63_08070, BR63_17740.
  Acetoacetyl-CoA <=> Acetoacetate. Acetoacetyl-CoA + Acetate <=> Acetoacetate + Acetyl-CoA (R01359, EC 2.8.3.8). Catalysed by acetate CoA/acetoacetate CoA-transferase alpha subunit: atoD, BR63_17735; acetate CoA/acetoacetate CoA-transferase beta subunit: BR63_08070, BR63_17740.
  Acetoacetyl-CoA <=> (S)-3-Hydroxybutanoyl-CoA. (S)-3-Hydroxybutanoyl-CoA + NADP+ <=> Acetoacetyl-CoA + NADPH + H+ (R01976, EC 1.1.1.157). Catalysed by 3-hydroxybutyryl-CoA dehydrogenase: BR63_00575, BR63_10690, BR63_15250, BR63_17750.
  Propanoyl-CoA <=> Propanoyl phosphate. Propanoyl-CoA + Orthophosphate <=> Propanoyl phosphate + CoA (R00921, EC 2.3.1.8). Catalysed by phosphate acetyltransferase: BR63_06290; putative phosphotransacetylase: pduL.
  Propanoyl-CoA <=> 2-Methylacetoacetyl-CoA. Propanoyl-CoA + Acetyl-CoA <=> CoA + 2-Methylacetoacetyl-CoA (R00927, EC 2.3.1.16). Catalysed by acetyl-CoA acyltransferase: BR63_00975.
  Fumarate <=> L-Aspartate. L-Aspartate <=> Fumarate + Ammonia (R00490, EC 4.3.1.1). Catalysed by aspartate ammonia-lyase: BR63_18285.
  L-Glutamate <=> L-Glutamine. L-Glutamine + H2O <=> L-Glutamate + Ammonia (R00256, EC 3.5.1.2, 6.3.5.5). Catalysed by carbamoyl-phosphate synthase large subunit: carB; carbamoyl-phosphate synthase small subunit: carA; phosphoribosylformylglycinamidine synthase subunit PurQ / glutaminase: purQ.
  2-Oxoglutaramate <=> 2-Oxoglutarate. 2-Oxoglutaramate + H2O <=> 2-Oxoglutarate + Ammonia (R00269, EC 3.5.1.3). Catalysed by omega-amidase: BR63_12240.
  L-Glutamate <=> D-Glutamate (R00260, EC 5.1.1.3). Catalysed by glutamate racemase: BR63_15465.
  2-Oxoglutarate <=> L-Glutamate. 2 L-Glutamate + NADP+ <=> L-Glutamine + 2-Oxoglutarate + NADPH + H+ (R00114, EC 1.4.1.13). Catalysed by glutamate synthase (NADPH) small chain: gltA.
  2-Oxoglutarate <=> L-Glutamate. L-Glutamate + NAD+ + H2O <=> 2-Oxoglutarate + Ammonia + NADH + H+ (R00243, EC 1.4.1.2, 1.4.1.3). Catalysed by glutamate dehydrogenase: BR63_07835; glutamate dehydrogenase (NAD(P)+): BR63_18930.
  Glyoxylate <=> Glycolate. Glycolate + NADP+ <=> Glyoxylate + NADPH + H+ (R00465, EC 1.1.1.79). Catalysed by glyoxylate/hydroxypyruvate/2-ketogluconate reductase: BR63_09195.
  Glyoxylate <=> (4R)-4-Hydroxy-2-oxoglutarate. (4R)-4-Hydroxy-2-oxoglutarate <=> Pyruvate + Glyoxylate (R00471, EC 4.1.3.16). Catalysed by 4-hydroxy-2-oxoglutarate aldolase: dapA (BR63_09785).
  (4R)-4-Hydroxy-2-oxoglutarate <=> L-erythro-4-Hydroxyglutamate. D-Aspartate + (4R)-4-Hydroxy-2-oxoglutarate <=> Oxaloacetate + L-erythro-4-Hydroxyglutamate (R05053, EC 2.6.1.21). Catalysed by D-alanine transaminase: dat (BR63_01410), BR63_09590.
  Glyoxylate <=> Glycolate. Glycolate + Acceptor <=> Glyoxylate + Reduced acceptor (R00476, EC 1.1.99.14). Catalysed by glycolate dehydrogenase FAD-linked subunit: BR63_04200, BR63_08840, BR63_08850, BR63_08960, BR63_10020, BR63_10025, BR63_11815, BR63_17245, BR63_17250; glycolate dehydrogenase iron-sulfur subunit: BR63_04205, BR63_08845, BR63_08965, BR63_10015, BR63_11810, BR63_17255.
  L-Serine + Glyoxylate <=> Glycine + Hydroxypyruvate. L-Serine + Pyruvate <=> Hydroxypyruvate + L-Alanine (R00585, EC 2.6.1.51). Catalysed by alanine-glyoxylate transaminase / serine-glyoxylate transaminase / serine-pyruvate transaminase: BR63_07000.
  Pyridoxine <=> Pyridoxine phosphate. ATP + Pyridoxine <=> ADP + Pyridoxine phosphate (R01909, EC 2.7.1.35). Catalysed by pyridoxine kinase: BR63_13690.
  Glycine <=> L-Threonine. L-Threonine <=> Glycine + Acetaldehyde (R00751, EC 4.1.2.48). Catalysed by threonine aldolase: ltaE (BR63_02650).
  Ammonia <=> Hydroxylamine. Ammonia + NAD+ + H2O <=> Hydroxylamine + NADH + H+ (R00143, EC 1.7.99.1). Catalysed by hydroxylamine reductase: hcp (BR63_07730).
  Ammonia <=> Carbamoyl phosphate. ATP + Ammonia + HCO3- <=> ADP + Carbamoyl phosphate + H2O (R00150, EC 2.7.2.2). Catalysed by carbamate kinase: arcC (BR63_09245).
  L-Aspartate <=> D-Aspartate (R00491, EC 5.1.1.13). Catalysed by aspartate racemase: BR63_14040.
  Acetate <=> Acetyl adenylate. ATP + Acetate <=> Diphosphate + Acetyl adenylate (R00316, EC 6.2.1.1). Catalysed by acetyl-CoA synthetase: acs.
  Acetyl adenylate <=> Acetyl-CoA. Acetyl adenylate + CoA <=> AMP + Acetyl-CoA (R00236, EC 6.2.1.1). Catalysed by acetyl-CoA synthetase: acs.
  Methylphosphonate <=> alpha-D-Ribose 1-methylphosphonate 5-triphosphate. ATP + Methylphosphonate <=> alpha-D-Ribose 1-methylphosphonate 5-triphosphate + Adenine (R10185, EC 2.7.8.37). Catalysed by alpha-D-ribose 1-methylphosphonate 5-triphosphate synthase subunit PhnL: phnL (BR63_00780); alpha-D-ribose 1-methylphosphonate 5-triphosphate synthase subunit PhnI: BR63_00755; alpha-D-ribose 1-methylphosphonate 5-triphosphate synthase subunit PhnH: phnH (BR63_00750); alpha-D-ribose 1-methylphosphonate 5-triphosphate synthase subunit PhnG: phnG (BR63_00745).
  alpha-D-Ribose 1-methylphosphonate 5-triphosphate <=> alpha-D-Ribose 1-methylphosphonate 5-phosphate. alpha-D-Ribose 1-methylphosphonate 5-triphosphate + H2O <=> alpha-D-Ribose 1-methylphosphonate 5-phosphate + Diphosphate (R10186, EC 3.6.1.63). Catalysed by alpha-D-ribose 1-methylphosphonate 5-triphosphate diphosphatase: phnM (BR63_00770).
  alpha-D-Ribose 1-methylphosphonate 5-phosphate <=> alpha-D-Ribose 1,2-cyclic phosphate 5-phosphate. alpha-D-Ribose 1-methylphosphonate 5-phosphate + S-Adenosyl-L-methionine + Reduced acceptor <=> alpha-D-Ribose 1,2-cyclic phosphate 5-phosphate + Methane + L-Methionine + 5'-Deoxyadenosine + Acceptor (R10204, EC 4.7.1.1). Catalysed by alpha-D-ribose 1-methylphosphonate 5-phosphate C-P lyase: BR63_00760.
  (S)-Lactate <=> Lactoyl-CoA. Lactoyl-CoA + Propanoate <=> (S)-Lactate + Propanoyl-CoA (R01449, EC 2.8.3.1). Catalysed by propionate CoA-transferase: BR63_02835.
  (S)-Lactate <=> (R)-Lactate (R01450, EC 5.1.2.1). Catalysed by lactate racemase: larA (BR63_00520), larA (BR63_04385), larA (BR63_06065), larA (BR63_07955).
  Pyruvate <=> L-Cysteine. L-Cysteine + H2O <=> Hydrogen sulfide + Pyruvate + Ammonia (R00782, EC 4.4.1.13). Catalysed by cysteine-S-conjugate beta-lyase: BR63_17220.
  L-Cystine <=> Thiocysteine. L-Cystine + H2O <=> Pyruvate + Ammonia + Thiocysteine (R02408, EC 4.4.1.13). Catalysed by cysteine-S-conjugate beta-lyase: BR63_17220.
  Pyruvate <=> D-Alanine. D-Alanine + 2-Oxoglutarate <=> Pyruvate + D-Glutamate (R01148, EC 2.6.1.21). Catalysed by D-alanine transaminase: dat, BR63_09590.
  D-Alanine <=> D-Alanyl-D-alanine. ATP + 2 D-Alanine <=> ADP + Orthophosphate + D-Alanyl-D-alanine (R01150, EC 6.3.2.4). Catalysed by D-alanine-D-alanine ligase: BR63_04425.
  D-Alanine <=> O-D-Alanyl-poly(ribitol phosphate). ATP + D-Alanine + Poly(ribitol phosphate) <=> AMP + Diphosphate + O-D-Alanyl-poly(ribitol phosphate) (R02718, EC 6.1.1.13). Catalysed by D-alanine--poly(phosphoribitol) ligase subunit 1: dltA (BR63_18000); D-alanine--poly(phosphoribitol) ligase subunit 2: dltC (BR63_17985).
  Pyruvate <=> D-Alanine. D-Amino acid + Pyruvate <=> 2-Oxo acid + D-Alanine (R01344, EC 2.6.1.21). Catalysed by D-alanine transaminase: dat, BR63_09590.
  L-Cysteine + [Enzyme]-cysteine <=> [Enzyme]-S-sulfanylcysteine. [Enzyme]-cysteine + L-Cysteine <=> [Enzyme]-S-sulfanylcysteine + L-Alanine (R07460, EC 2.8.1.7). Catalysed by cysteine desulfurase: nifS (BR63_02665).
  Phosphoenolpyruvate <=> Pyruvate. Nucleoside triphosphate + Pyruvate <=> NDP + Phosphoenolpyruvate (R02320, EC 2.7.1.40). Catalysed by pyruvate kinase: pyk.
  Oxaloacetate <=> L-Aspartate. L-Aspartate + H2O + Oxygen <=> Oxaloacetate + Ammonia + Hydrogen peroxide (R00357, EC 1.4.3.16). Catalysed by L-aspartate oxidase: nadB.
  Oxaloacetate <=> Pyruvate. Oxaloacetate + 2 Sodium cation <=> Pyruvate + CO2 + 2 Sodium cation (R12212, EC 7.2.4.2). Catalysed by carboxybiotin decarboxylase: BR63_01825, BR63_02220, BR63_06355, BR63_17710.
  L-Threonine <=> L-Threonine O-3-phosphate. L-Threonine + ATP <=> L-Threonine O-3-phosphate + ADP (R06531, EC 2.7.1.177). Catalysed by L-threonine kinase: BR63_04680.
  L-Threonine O-3-phosphate <=> D-1-Aminopropan-2-ol O-phosphate. L-Threonine O-3-phosphate <=> D-1-Aminopropan-2-ol O-phosphate + CO2 (R06530, EC 4.1.1.81). Catalysed by threonine-phosphate decarboxylase: BR63_04675.
  Glyoxylate <=> Glycolate. Glycolate + NAD+ <=> Glyoxylate + NADH + H+ (R00717, EC 1.1.1.26). Catalysed by glyoxylate reductase: BR63_18425.
  2-Oxoglutarate <=> Succinyl-CoA. 2-Oxoglutarate + CoA + NAD+ <=> Succinyl-CoA + CO2 + NADH + H+ (R08549, EC 1.2.1.105). Catalysed by dihydrolipoyl dehydrogenase: lpdA.
  D-Glutamate <=> D-Glutamine. D-Glutamine + H2O <=> D-Glutamate + Ammonia (R01579, EC 3.5.1.2). Catalysed by phosphoribosylformylglycinamidine synthase subunit PurQ / glutaminase: purQ.
  5'-Methylthioadenosine <=> 5'-S-Methyl-5'-thioinosine. 5'-Methylthioadenosine + H2O <=> 5'-S-Methyl-5'-thioinosine + Ammonia (R09660, EC 3.5.4.31). Catalysed by 5-methylthioadenosine/S-adenosylhomocysteine deaminase: BR63_06195.
  5'-S-Methyl-5'-thioinosine <=> S-Methyl-5-thio-D-ribose 1-phosphate. 5'-S-Methyl-5'-thioinosine + Orthophosphate <=> Hypoxanthine + S-Methyl-5-thio-D-ribose 1-phosphate (R09668, EC 2.4.2.44). Catalysed by 5'-methylthioinosine phosphorylase: mtnP (BR63_06210).
  Succinate semialdehyde <=> 2,4-Dihydroxyhept-2-enedioate. Succinate semialdehyde + Pyruvate <=> 2,4-Dihydroxyhept-2-enedioate (R01647, EC 4.1.2.52). Catalysed by 4-hydroxy-2-oxoheptanedioate aldolase: BR63_10030, BR63_11820.
  4-Hydroxybutanoic acid <=> Succinate semialdehyde. 4-Hydroxybutanoic acid + NAD+ <=> Succinate semialdehyde + NADH + H+ (R01644, EC 1.1.1.61). Catalysed by 4-hydroxybutyrate dehydrogenase: BR63_10040.
  2-Methylpropanoyl-CoA <=> 2-Methylprop-2-enoyl-CoA. 2-Methylpropanoyl-CoA + Acceptor <=> 2-Methylprop-2-enoyl-CoA + Reduced acceptor (R02661, EC 1.3.8.1). Catalysed by butyryl-CoA dehydrogenase: BR63_02260, BR63_08000, BR63_08025, BR63_10710, BR63_10740, BR63_16015, BR63_17730, BR63_17895.
  D-Phenylalanine <=> Phenylpyruvate. D-Phenylalanine + 2-Oxoglutarate <=> Phenylpyruvate + D-Glutamate (R01582, EC 2.6.1.21). Catalysed by D-alanine transaminase: dat, BR63_09590.
  (S)-4-Hydroxymandelate <=> 4-Hydroxyphenylglyoxylate. (S)-4-Hydroxymandelate + Oxygen <=> 4-Hydroxyphenylglyoxylate + Hydrogen peroxide (R06633, EC 1.1.3.46). Catalysed by 4-hydroxymandelate oxidase: BR63_01350.
  Glycerone phosphate <=> Methylglyoxal. Glycerone phosphate <=> Methylglyoxal + Orthophosphate (R01016, EC 4.2.3.3). Catalysed by methylglyoxal synthase: BR63_00110.
  D-Fructose 6-phosphate <=> D-Fructose 1,6-bisphosphate. Diphosphate + D-Fructose 6-phosphate <=> Orthophosphate + D-Fructose 1,6-bisphosphate (R00764, EC 2.7.1.90). Catalysed by ATP-dependent phosphofructokinase / diphosphate-dependent phosphofructokinase: BR63_11970, BR63_15830.
  GDP <=> GTP. GTP + Pyruvate <=> GDP + Phosphoenolpyruvate (R00430, EC 2.7.1.40). Catalysed by pyruvate kinase: pyk.
  Guanine <=> GMP. GMP + Diphosphate <=> Guanine + 5-Phospho-alpha-D-ribose 1-diphosphate (R01229, EC 2.4.2.22, 2.4.2.8). Catalysed by hypoxanthine phosphoribosyltransferase: hpt (BR63_09550); xanthine phosphoribosyltransferase: BR63_13225.
  Xanthine <=> Xanthosine 5'-phosphate. Xanthosine 5'-phosphate + Diphosphate <=> Xanthine + 5-Phospho-alpha-D-ribose 1-diphosphate (R02142, EC 2.4.2.22, 2.4.2.8). Catalysed by hypoxanthine phosphoribosyltransferase: hpt; xanthine phosphoribosyltransferase: BR63_13225.
  Xanthosine 5'-phosphate <=> Xanthosine. Xanthosine 5'-phosphate + H2O <=> Xanthosine + Orthophosphate (R02719, EC 3.1.3.5). Catalysed by 5'/3'-nucleotidase: surE.
  dGTP <=> dGMP. dGTP + H2O <=> dGMP + Diphosphate (R01855, EC 3.6.1.-). Catalysed by XTP/dITP diphosphohydrolase: BR63_15480.
  dGTP <=> Deoxyguanosine. dGTP + H2O <=> Deoxyguanosine + Triphosphate (R01856, EC 3.1.5.1). Catalysed by dGTPase: BR63_07165.
  Deoxyguanosine <=> dGMP. dGMP + H2O <=> Deoxyguanosine + Orthophosphate (R01968, EC 3.1.3.5). Catalysed by 5'/3'-nucleotidase: surE.
  GTP <=> dGTP. GTP + Formate <=> dGTP + CO2 + H2O (R11633, EC 1.1.98.6). Catalysed by ribonucleoside-triphosphate reductase (formate): BR63_01505.
  Folinic acid <=> 5,10-Methenyltetrahydrofolate. ATP + Folinic acid + H+ <=> ADP + Orthophosphate + 5,10-Methenyltetrahydrofolate (R02301, EC 6.3.3.2). Catalysed by 5-formyltetrahydrofolate cyclo-ligase: BR63_09780.
  Tetrahydrofolate <=> 10-Formyltetrahydrofolate. L-Methionyl-tRNA + 10-Formyltetrahydrofolate <=> Tetrahydrofolate + N-Formylmethionyl-tRNA (R03940, EC 2.1.2.9). Catalysed by methionyl-tRNA formyltransferase: BR63_06485.
  Tetrahydrofolate <=> 5,10-Methenyltetrahydrofolate. 5'-Phosphoribosylglycinamide + 5,10-Methenyltetrahydrofolate + H2O <=> 5'-Phosphoribosyl-N-formylglycinamide + Tetrahydrofolate (R04326, EC 2.1.2.2). Catalysed by phosphoribosylglycinamide formyltransferase 1: BR63_09440.
  L-Methionine <=> Methanethiol. O-Acetyl-L-homoserine + Methanethiol <=> L-Methionine + Acetate (R00651, EC 2.5.1.49). Catalysed by O-acetylhomoserine (thiol)-lyase: BR63_10795.
  P1,P4-Bis(5'-adenosyl)tetraphosphate <=> ADP. P1,P4-Bis(5'-adenosyl)tetraphosphate + H2O <=> 2 ADP (R00125, EC 3.6.1.41). Catalysed by bis(5'-nucleosyl)-tetraphosphatase (symmetrical): BR63_07600.
  Adenosine <=> Adenine. Adenosine + Orthophosphate <=> Adenine + alpha-D-Ribose 1-phosphate (R01561, EC 2.4.2.1). Catalysed by purine-nucleoside/S-methyl-5'-thioadenosine phosphorylase / adenosine deaminase: pgeF.
  AMP <=> Adenine. AMP + Diphosphate <=> Adenine + 5-Phospho-alpha-D-ribose 1-diphosphate (R00190, EC 2.4.2.7). Catalysed by adenine phosphoribosyltransferase: BR63_02595.
  dATP <=> dADP. dATP + Pyruvate <=> dADP + Phosphoenolpyruvate (R01138, EC 2.7.1.40). Catalysed by pyruvate kinase: pyk.
  dADP <=> dAMP. ATP + dAMP <=> ADP + dADP (R01547, EC 2.7.4.3). Catalysed by adenylate kinase: BR63_14935.
  dAMP <=> Deoxyadenosine. dAMP + H2O <=> Deoxyadenosine + Orthophosphate (R02088, EC 3.1.3.5). Catalysed by 5'/3'-nucleotidase: surE.
  ATP <=> dATP. ATP + Formate <=> dATP + CO2 + H2O (R11634, EC 1.1.98.6). Catalysed by ribonucleoside-triphosphate reductase (formate): BR63_01505.
  Sulfite <=> Hydrogen sulfide. Sulfite + 3 NADH + 3 H+ <=> Hydrogen sulfide + 3 NAD+ + 3 H2O (R10146). Catalysed by anaerobic sulfite reductase subunit C: asrC; anaerobic sulfite reductase subunit A: asrA; anaerobic sulfite reductase subunit B: BR63_02795, asrB.
  Cob(I)yrinate a,c diamide <=> Adenosyl cobyrinate a,c diamide. Cob(I)yrinate a,c diamide + ATP <=> Adenosyl cobyrinate a,c diamide + Triphosphate (R05220, EC 2.5.1.17). Catalysed by cob(I)alamin adenosyltransferase: BR63_04190, BR63_04690, BR63_08305.
  1-(5'-Phosphoribosyl)-5-amino-4-imidazolecarboxamide <=> 5-Amino-4-imidazolecarboxyamide. 1-(5'-Phosphoribosyl)-5-amino-4-imidazolecarboxamide + Diphosphate <=> 5-Amino-4-imidazolecarboxyamide + 5-Phospho-alpha-D-ribose 1-diphosphate (R04378, EC 2.4.2.7). Catalysed by adenine phosphoribosyltransferase: BR63_02595.
  IMP <=> Hypoxanthine. IMP + Diphosphate <=> Hypoxanthine + 5-Phospho-alpha-D-ribose 1-diphosphate (R01132, EC 2.4.2.8). Catalysed by hypoxanthine phosphoribosyltransferase: hpt.
  Dimethylallyl diphosphate <=> tRNA containing 6-isopentenyladenosine. Dimethylallyl diphosphate + tRNA adenine <=> Diphosphate + tRNA containing 6-isopentenyladenosine (R01122, EC 2.5.1.75). Catalysed by tRNA dimethylallyltransferase: miaA (BR63_04590).
  2-Oxobutanoate <=> Propanoyl-CoA. 2 Oxidized ferredoxin + 2-Oxobutanoate + CoA <=> 2 Reduced ferredoxin + Propanoyl-CoA + CO2 + 2 H+ (R01199, EC 1.2.7.1). Catalysed by pyruvate ferredoxin oxidoreductase alpha subunit: porA; pyruvate ferredoxin oxidoreductase beta subunit: BR63_09500; pyruvate ferredoxin oxidoreductase delta subunit: BR63_09510; pyruvate ferredoxin oxidoreductase gamma subunit: BR63_09515.
  D-Fructose 1-phosphate <=> Glycerone phosphate. D-Fructose 1-phosphate <=> Glycerone phosphate + D-Glyceraldehyde (R02568, EC 4.1.2.13). Catalysed by fructose-bisphosphate aldolase, class II: BR63_11975, BR63_12620.
  D-Fructose 1-phosphate <=> D-Fructose 1,6-bisphosphate. ATP + D-Fructose 1-phosphate <=> ADP + D-Fructose 1,6-bisphosphate (R13203, EC 2.7.1.56). Catalysed by 1-phosphofructokinase: pfkB (BR63_04850).
  D-Fructose <=> D-Fructose 1-phosphate. Protein N(pi)-phospho-L-histidine + D-Fructose <=> Protein histidine + D-Fructose 1-phosphate (R03232, EC 2.7.1.202). Catalysed by fructose PTS system EIIA component: BR63_04840; fructose PTS system EIIBC or EIIC component: BR63_04845.
  beta-D-Glucose <=> beta-D-Glucose 6-phosphate. ATP + beta-D-Glucose <=> ADP + beta-D-Glucose 6-phosphate (R01600, EC 2.7.1.2). Catalysed by glucokinase: BR63_00805.
  CMP <=> Cytidine. CMP + H2O <=> Cytidine + Orthophosphate (R00511, EC 3.1.3.5). Catalysed by 5'/3'-nucleotidase: surE.
  Cytidine <=> Uridine. Cytidine + H2O <=> Uridine + Ammonia (R01878, EC 3.5.4.5). Catalysed by cytidine deaminase: BR63_07285.
  Uracil <=> Cytosine. Cytosine + H2O <=> Uracil + Ammonia (R00974, EC 3.5.4.1). Catalysed by cytosine/creatinine deaminase: codA (BR63_13675).
  Cytidine <=> Cytosine. Cytidine + Orthophosphate <=> Cytosine + alpha-D-Ribose 1-phosphate (R02296, EC 2.4.2.2). Catalysed by pyrimidine-nucleoside phosphorylase: BR63_04080.
  CMP <=> Cytidine. ATP + Cytidine <=> ADP + CMP (R00513, EC 2.7.1.48). Catalysed by uridine kinase: BR63_08505.
  CMP <=> Cytidine. UTP + Cytidine <=> UDP + CMP (R00516). Catalysed by uridine kinase: BR63_08505.
  CMP <=> Cytidine. GTP + Cytidine <=> GDP + CMP (R00517, EC 2.7.1.48). Catalysed by uridine kinase: BR63_08505.
  CMP <=> Cytidine. dATP + Cytidine <=> dADP + CMP (R01548). Catalysed by uridine kinase: BR63_08505.
  CMP <=> Cytidine. dGTP + Cytidine <=> dGDP + CMP (R02091). Catalysed by uridine kinase: BR63_08505.
  CMP <=> Cytidine. dCTP + Cytidine <=> dCDP + CMP (R02371). Catalysed by uridine kinase: BR63_08505.
  CMP <=> Cytidine. dUTP + Cytidine <=> dUDP + CMP (R02372). Catalysed by uridine kinase: BR63_08505.
  CDP <=> CMP. ATP + CMP <=> ADP + CDP (R00512, EC 2.7.4.25). Catalysed by CMP/dCMP kinase: BR63_04235.
  dUDP <=> dUMP. ATP + dUMP <=> ADP + dUDP (R02098, EC 2.7.4.9). Catalysed by dTMP kinase: tmk.
  dUMP <=> dCMP. dCMP + H2O <=> dUMP + Ammonia (R01663, EC 3.5.4.12). Catalysed by dCMP deaminase: BR63_12485.
  dUTP <=> UTP. UTP + Formate <=> dUTP + CO2 + H2O (R11635, EC 1.1.98.6). Catalysed by ribonucleoside-triphosphate reductase (formate): BR63_01505.
  CTP <=> dCTP. CTP + Formate <=> dCTP + CO2 + H2O (R11636, EC 1.1.98.6). Catalysed by ribonucleoside-triphosphate reductase (formate): BR63_01505.
  L-Lysine <=> (3S)-3,6-Diaminohexanoate (R00461, EC 5.4.3.2). Catalysed by lysine 2,3-aminomutase: ablA (BR63_13955), ablA (BR63_16265).
  (S)-5-Amino-3-oxohexanoic acid <=> L-3-Aminobutyryl-CoA. (S)-5-Amino-3-oxohexanoic acid + Acetyl-CoA <=> L-3-Aminobutyryl-CoA + Acetoacetate (R10564, EC 2.3.1.247). Catalysed by 3-keto-5-aminohexanoate cleavage enzyme: BR63_08260.
  Glutaconyl-1-CoA <=> Crotonoyl-CoA. Glutaconyl-1-CoA <=> Crotonoyl-CoA + CO2 (R03028, EC 1.3.8.6, 7.2.4.5). Catalysed by carboxybiotin decarboxylase: BR63_01825, BR63_02220, BR63_06355, BR63_17710.
  D-Lysine <=> 6-Amino-2-oxohexanoate. D-Lysine + 2-Oxo acid <=> 6-Amino-2-oxohexanoate + D-Amino acid (R02851, EC 2.6.1.21). Catalysed by D-alanine transaminase: dat, BR63_09590.
  L-Serine <=> Dehydroalanine. L-Serine <=> Dehydroalanine + H2O (R00590, EC 4.3.1.17). Catalysed by L-serine dehydratase: sdaAA, sdaAB.
  L-Serine <=> 5,10-Methylenetetrahydromethanopterin. L-Serine + 5,6,7,8-Tetrahydromethanopterin <=> 5,10-Methylenetetrahydromethanopterin + Glycine + H2O (R09099, EC 2.1.2.1). Catalysed by glycine hydroxymethyltransferase: BR63_12495.
  Protoporphyrin <=> Magnesium protoporphyrin. ATP + Protoporphyrin + Magnesium cation + H2O <=> ADP + Orthophosphate + Magnesium protoporphyrin + 2 H+ (R03877, EC 6.6.1.1). Catalysed by magnesium chelatase subunit D: BR63_10395; magnesium chelatase subunit I: BR63_10400, BR63_10405.
  Hydroxyproline <=> L-1-Pyrroline-3-hydroxy-5-carboxylate. Hydroxyproline + NAD+ <=> L-1-Pyrroline-3-hydroxy-5-carboxylate + NADH + H+ (R03291, EC 1.5.1.2). Catalysed by pyrroline-5-carboxylate reductase: proC.
  Hydroxyproline <=> L-1-Pyrroline-3-hydroxy-5-carboxylate. Hydroxyproline + NADP+ <=> L-1-Pyrroline-3-hydroxy-5-carboxylate + NADPH + H+ (R03293, EC 1.5.1.2). Catalysed by pyrroline-5-carboxylate reductase: proC.
  alpha-D-Ribose 1-phosphate <=> D-Ribose 5-phosphate (R01057, EC 5.4.2.2, 5.4.2.7). Catalysed by phosphoglucomutase: BR63_00820, BR63_12715; phosphopentomutase: BR63_04075.
  UMP <=> Uridine. UMP + H2O <=> Uridine + Orthophosphate (R00963, EC 3.1.3.5). Catalysed by 5'/3'-nucleotidase: surE.
  UMP <=> Uracil. UMP + Diphosphate <=> Uracil + 5-Phospho-alpha-D-ribose 1-diphosphate (R00966, EC 2.4.2.9). Catalysed by uracil phosphoribosyltransferase: BR63_12490; pyrimidine operon attenuation protein / uracil phosphoribosyltransferase: pyrR (BR63_06780).
  UMP <=> Uridine. UTP + Uridine <=> UDP + UMP (R00967). Catalysed by uridine kinase: BR63_08505.
  UMP <=> Uridine. GTP + Uridine <=> GDP + UMP (R00968, EC 2.7.1.48). Catalysed by uridine kinase: BR63_08505.
  UMP <=> Uridine. ITP + Uridine <=> IDP + UMP (R00970). Catalysed by uridine kinase: BR63_08505.
  UMP <=> Uridine. dGTP + Uridine <=> dGDP + UMP (R01880). Catalysed by uridine kinase: BR63_08505.
  UMP <=> Uridine. dTTP + Uridine <=> dTDP + UMP (R02097). Catalysed by uridine kinase: BR63_08505.
  UMP <=> Uridine. dCTP + Uridine <=> dCDP + UMP (R02327). Catalysed by uridine kinase: BR63_08505.
  UMP <=> Uridine. dUTP + Uridine <=> dUDP + UMP (R02332). Catalysed by uridine kinase: BR63_08505.
  Thiamin diphosphate <=> Thiamin monophosphate. Thiamin diphosphate + H2O <=> Thiamin monophosphate + Orthophosphate (R00615, EC 3.6.1.-). Catalysed by ribosome biogenesis GTPase / thiamine phosphate phosphatase: rsgA.
  Thiamin diphosphate <=> Thiamin triphosphate. Thiamin diphosphate + ADP <=> Thiamin triphosphate + AMP (R11319, EC 2.7.4.3). Catalysed by adenylate kinase: BR63_14935.
  1-Phosphatidyl-D-myo-inositol <=> Inositol 1-phosphate. 1-Phosphatidyl-D-myo-inositol + H2O <=> Inositol 1-phosphate + 1,2-Diacyl-sn-glycerol (R03332, EC 3.1.4.3). Catalysed by phospholipase C: BR63_07065.
  Inositol 1-phosphate <=> myo-Inositol. Inositol 1-phosphate + H2O <=> myo-Inositol + Orthophosphate (R01185, EC 3.1.3.25). Catalysed by myo-inositol-1(or 4)-monophosphatase: BR63_06930.
  2-Polyprenyl-6-methoxy-1,4-benzoquinone <=> 2-Polyprenyl-3-methyl-6-methoxy-1,4-benzoquinone. 2-Polyprenyl-6-methoxy-1,4-benzoquinone + S-Adenosyl-L-methionine <=> 2-Polyprenyl-3-methyl-6-methoxy-1,4-benzoquinone + S-Adenosyl-L-homocysteine (R08774). Catalysed by demethylmenaquinone methyltransferase / 2-methoxy-6-polyprenyl-1,4-benzoquinol methylase: BR63_07900.
  Links Ubiquinol and Ubiquinone. 2 Ubiquinol + Oxygen + 4 H+ <=> 2 Ubiquinone + 2 H2O + 4 H+ (R11325, EC 7.1.1.7). Catalysed by cytochrome bd ubiquinol oxidase subunit I: BR63_01580; cytochrome bd ubiquinol oxidase subunit II: cydB (BR63_01585).
  L-Aspartate 4-semialdehyde <=> L-Homocysteine. Hydrogen sulfide + L-Aspartate 4-semialdehyde + 2 Reduced ferredoxin + 2 H+ <=> L-Homocysteine + H2O + 2 Oxidized ferredoxin (R12505, EC 2.8.1.16). Catalysed by L-aspartate semialdehyde sulfurtransferase: BR63_10460.
  meso-2,6-Diaminoheptanedioate <=> UDP-N-acetylmuramoyl-L-alanyl-gamma-D-glutamyl-meso-2,6-diaminopimelate. ATP + UDP-N-acetylmuramoyl-L-alanyl-D-glutamate + meso-2,6-Diaminoheptanedioate <=> ADP + Orthophosphate + UDP-N-acetylmuramoyl-L-alanyl-gamma-D-glutamyl-meso-2,6-diaminopimelate (R02788, EC 6.3.2.13). Catalysed by UDP-N-acetylmuramoyl-L-alanyl-D-glutamate--2,6-diaminopimelate ligase: BR63_02310.
  UDP-N-acetylmuramoyl-L-alanyl-gamma-D-glutamyl-meso-2,6-diaminopimelate <=> UDP-N-acetylmuramoyl-L-alanyl-D-glutamyl-6-carboxy-L-lysyl-D-alanyl-D-alanine. ATP + UDP-N-acetylmuramoyl-L-alanyl-gamma-D-glutamyl-meso-2,6-diaminopimelate + D-Alanyl-D-alanine <=> ADP + Orthophosphate + UDP-N-acetylmuramoyl-L-alanyl-D-glutamyl-6-carboxy-L-lysyl-D-alanyl-D-alanine (R04617, EC 6.3.2.10). Catalysed by UDP-N-acetylmuramoyl-tripeptide--D-alanyl-D-alanine ligase: murF (BR63_02315).
  UDP-N-acetylmuramoyl-L-alanyl-D-glutamyl-6-carboxy-L-lysyl-D-alanyl-D-alanine <=> Undecaprenyl-diphospho-N-acetylmuramoyl-L-alanyl-D-glutamyl-meso-2,6-diaminopimeloyl-D-alanyl-D-alanine. UDP-N-acetylmuramoyl-L-alanyl-D-glutamyl-6-carboxy-L-lysyl-D-alanyl-D-alanine + di-trans,poly-cis-Undecaprenyl phosphate <=> UMP + Undecaprenyl-diphospho-N-acetylmuramoyl-L-alanyl-D-glutamyl-meso-2,6-diaminopimeloyl-D-alanyl-D-alanine (R05630, EC 2.7.8.13). Catalysed by phospho-N-acetylmuramoyl-pentapeptide-transferase: BR63_02320.
  Undecaprenyl-diphospho-N-acetylmuramoyl-L-alanyl-D-glutamyl-meso-2,6-diaminopimeloyl-D-alanyl-D-alanine <=> Undecaprenyl-diphospho-N-acetylmuramoyl-(N-acetylglucosamine)-L-alanyl-D-glutamyl-meso-2,6-diaminopimeloyl-D-alanyl-D-alanine. Undecaprenyl-diphospho-N-acetylmuramoyl-L-alanyl-D-glutamyl-meso-2,6-diaminopimeloyl-D-alanyl-D-alanine + UDP-N-acetyl-alpha-D-glucosamine <=> Undecaprenyl-diphospho-N-acetylmuramoyl-(N-acetylglucosamine)-L-alanyl-D-glutamyl-meso-2,6-diaminopimeloyl-D-alanyl-D-alanine + UDP (R05032, EC 2.4.1.227). Catalysed by UDP-N-acetylglucosamine--N-acetylmuramyl-(pentapeptide) pyrophosphoryl-undecaprenol N-acetylglucosamine transferase: murG (BR63_02335).
  Formylanthranilate <=> Anthranilate. Formylanthranilate + H2O <=> Formate + Anthranilate (R00988, EC 3.5.1.9). Catalysed by arylformamidase: BR63_09250.
  Nicotinate D-ribonucleotide <=> Nicotinate. Nicotinate D-ribonucleotide + Diphosphate + ADP + Orthophosphate <=> Nicotinate + 5-Phospho-alpha-D-ribose 1-diphosphate + ATP + H2O + H+ (R01724, EC 6.3.4.21). Catalysed by nicotinate phosphoribosyltransferase: BR63_00120.
  Nicotinate D-ribonucleotide <=> Nicotinate D-ribonucleoside. Nicotinate D-ribonucleotide + H2O <=> Nicotinate D-ribonucleoside + Orthophosphate (R03346, EC 3.1.3.5). Catalysed by 5'/3'-nucleotidase: surE.
  NAD+ <=> NADP+. ATP + NAD+ <=> ADP + NADP+ (R00104, EC 2.7.1.23). Catalysed by NAD+ kinase: BR63_03970.
  NAD+ <=> Nicotinamide. NAD+ + Histone N6-acetyl-L-lysine + H2O <=> Nicotinamide + Histone-L-lysine + O-Acetyl-ADP-ribose + H+ (R10633, EC 2.3.1.286). Catalysed by NAD-dependent protein deacetylase/lipoamidase: BR63_01355.
  NAD+ <=> Nicotinamide. NAD+ + Protein N6-acetyl-L-lysine + H2O <=> Nicotinamide + Protein lysine + O-Acetyl-ADP-ribose + H+ (R10634, EC 2.3.1.286). Catalysed by NAD-dependent protein deacetylase/lipoamidase: BR63_01355.
  dGDP <=> dGTP. dGTP + Pyruvate <=> dGDP + Phosphoenolpyruvate (R01858, EC 2.7.1.40). Catalysed by pyruvate kinase: pyk.
  dGDP <=> dGMP. ATP + dGMP <=> ADP + dGDP (R02090, EC 2.7.4.8). Catalysed by guanylate kinase: BR63_06515.
  dCDP <=> dCMP. ATP + dCMP <=> ADP + dCDP (R01665, EC 2.7.4.25). Catalysed by CMP/dCMP kinase: BR63_04235.
  L-Alanine <=> Pyruvate. L-Alanine + NAD+ + H2O <=> Pyruvate + Ammonia + NADH + H+ (R00396, EC 1.4.1.1). Catalysed by alanine dehydrogenase: ald (BR63_06965).
  L-Alanine <=> D-Alanine (R00401, EC 5.1.1.1). Catalysed by alanine racemase: alr (BR63_09585), BR63_09890, alr (BR63_12635).
  Formylmethanofuran <=> Formate. Formylmethanofuran + H2O <=> Formate + Methanofuran (R08060, EC 1.2.7.12). Catalysed by formylmethanofuran dehydrogenase subunit E: BR63_10375.
